Lysine metabolism in Saccharomyces cerevisiae S288C
Subsystem of The Consensus Genome-Scale Metabolic Model of Yeast (hongzhonglu/digital_cell_course), a genome-scale metabolic model of Saccharomyces cerevisiae S288C. It holds 8 reactions and 13 genes.

reaction | equation | compartment | EC | gene rule | PMID
2-aminoadipate transaminase | 2-oxoadipic acid + L-glutamate ⇌ 2-oxoglutarate + L-2-aminoadipate | cytoplasm | 2.6.1.39, 2.6.1.57, 2.6.1.7 | YER152C or ARO8 or BNA3 | 10714900, 19342587
L-aminoadipate-semialdehyde dehydrogenase (NADPH) | ATP + H+ + L-2-aminoadipate + NADPH → AMP + diphosphate + L-allysine + NADP(+) | cytoplasm | 1.2.1.31, 1.2.1.95, 2.7.8.7 | LYS2 and LYS5 | 3928261
saccharopine dehydrogenase (NADP, L-glutamate forming) | H+ + L-allysine + L-glutamate + NADPH → H2O + L-saccharopine + NADP(+) | cytoplasm | 1.5.1.10 | LYS9 | 3123231
saccharopine dehydrogenase (NAD, L-lysine forming) | H2O + L-saccharopine + NAD → 2-oxoglutarate + H+ + L-lysine + NADH | cytoplasm | 1.5.1.7 | LYS1 | 3928261
2-methylcitrate dehydratase | homocitrate ⇌ but-1-ene-1,2,4-tricarboxylic acid + H2O | mitochondrion | 4.2.1.36 | LYS4 | 5908136
homoacontinate hydratase | but-1-ene-1,2,4-tricarboxylic acid + H2O ⇌ homoisocitrate | mitochondrion | 4.2.1.36 | ACO2 or LYS4 | 2507177
homoisocitrate dehydrogenase | homoisocitrate + NAD → 2-oxoadipic acid + carbon dioxide + NADH | mitochondrion | 1.1.1.87 | LYS12 | 10714900
S-Adenosyl-L-methionine:histone-L-lysine N6-methyltransferase | S-adenosyl-L-methionine + L-lysine-[histone] ⇌ H+ + S-adenosyl-L-homocysteine + N6-methyl-L-lysine-[histone] | nucleus | 2.1.1.43 | SET1 or DOT1 or SET2 | -

Genes: YER152C, ARO8, BNA3, LYS4, ACO2, LYS12, LYS2, LYS5, LYS1, LYS9, SET1, DOT1, SET2